De Novo Triacylglycerol Biosynthesis TG(i-22:0/i-17:0/13:0) (SMP0042248, PW043152)

Organism: Homo sapiens
Category: Metabolite Pathway / Metabolic

Description:
A triglyceride (TG, triacylglycerol, TAG, or triacylglyceride) is an ester derived from glycerol and three fatty acids. Triglycerides are the main constituents of body fat in humans and other animals, as well as vegetable fat. They are also present in the blood to enable the bidirectional transference of adipose fat and blood glucose from the liver, and are a major component of human skin oils. (Wikipedia) De novo biosynthesis of triglycerides is also known as the phosphatidic acid pathway, and it is mainly associated with the liver and adipose tissue. All membrane-localized enzymes are coloured dark green in the image. First, dihydroxyacetone phosphate (or glycerone phosphate) from glycolysis is used by the cytosolic enzyme glycerol-3-phosphate dehydrogenase [NAD(+)] to synthesize sn-glycerol 3-phosphate. Second, the mitochondrial outer membrane enzyme glycerol-3-phosphate acyltransferase esterifies an acyl-group to the sn-1 position of sn-glycerol 3-phosphate to form 1-acyl-sn-glycerol 3-phosphate (lysophosphatidic acid or LPA). The next three steps are localized to the endoplasmic reticulum membrane. The enzyme 1-acyl-sn-glycerol-3-phosphate acyltransferase converts LPA into phosphatidic acid (1,2-diacyl-sn-glycerol 3-phosphate) by esterifying an acyl-group to the sn-2 position of the glycerol backbone. Next, magnesium-dependent phosphatidate phosphatase catalyzes the conversion of phosphatidic acid into diacylglycerol. Last, the enzyme diacylglycerol O-acyltransferase synthesizes triacylglycerol from diacylglycerol and a fatty acyl-CoA.

Proteins:
Glycerol-3-phosphate acyltransferase 1, mitochondrial (GPAM, Q9HCL2); Glycerol-3-phosphate dehydrogenase [NAD(+)], cytoplasmic (GPD1, P21695); 1-acyl-sn-glycerol-3-phosphate acyltransferase alpha (AGPAT1, Q99943); Diacylglycerol O-acyltransferase 1 (DGAT1, O75907); Phosphatidate phosphatase LPIN1 (LPIN1, Q14693)

Metabolites:
Coenzyme A; DG(i-22:0/i-17:0/0:0); Dihydroxyacetone phosphate; Glycerol 3-phosphate; Hydrogen Ion; Isodocosanoyl-CoA; Isoheptadecanoyl-CoA; LPA(i-22:0/0:0); NAD; NADH; PA(i-22:0/i-17:0); Phosphate; TG(i-22:0/i-17:0/13:0); Tridecanoyl-CoA; Water

Reactions:
1. NADH + Dihydroxyacetone phosphate + Hydrogen Ion => NAD + Glycerol 3-phosphate; enzyme: Glycerol-3-phosphate dehydrogenase [NAD(+)], cytoplasmic (GPD1)
2. Isodocosanoyl-CoA + Glycerol 3-phosphate => Coenzyme A + LPA(i-22:0/0:0); enzyme: Glycerol-3-phosphate acyltransferase 1, mitochondrial (GPAM)
3. LPA(i-22:0/0:0) + Isoheptadecanoyl-CoA => Coenzyme A + PA(i-22:0/i-17:0); enzyme: 1-acyl-sn-glycerol-3-phosphate acyltransferase alpha (AGPAT1)
4. Water + PA(i-22:0/i-17:0) => DG(i-22:0/i-17:0/0:0) + Phosphate; enzyme: Phosphatidate phosphatase LPIN1 (LPIN1)
5. Tridecanoyl-CoA + DG(i-22:0/i-17:0/0:0) => Coenzyme A + TG(i-22:0/i-17:0/13:0); enzyme: Diacylglycerol O-acyltransferase 1 (DGAT1)

Linked pathways:
Glycolysis via Dihydroxyacetone phosphate

References:
PMID 18238778, PMID 21873652, PMID 16214399, PMID 8944226, PMID 24549054, PMID 7772607, PMID 14702039, PMID 17974005